SRR22360824_bin.17 (ParkinsonLab/Chicken_microbiome): Entner-Doudoroff pathway III (semi-phosphorylative)
Organism: an organism or community that the file does not name
11 reactions and 4 genes.

- 2-Phospho-D-glycerate ⇌ H2O + Phosphoenolpyruvate in the cytosol. 2-phospho-D-glycerate hydro-lyase (phosphoenolpyruvate-forming) (EC 4.2.1.11), encoded by k141_57185_5995_7275. KEGG R00658; MetaNetX MNXR97932.
- H+ + ADP + Phosphoenolpyruvate → ATP + Pyruvate in the cytosol. ATP:pyruvate 2-O-phosphotransferase (EC 2.7.1.40), encoded by k141_76664_1821_3212. KEGG R00200; MetaNetX MNXR103371.
- H+ + Phosphoenolpyruvate + GDP → Pyruvate + GTP in the cytosol. GTP:pyruvate 2-O-phosphotransferase (EC 2.7.1.40), encoded by k141_76664_1821_3212. KEGG R00430; MetaNetX MNXR100460.
- H+ + Phosphoenolpyruvate + CDP → Pyruvate + CTP in the cytosol. CTP:pyruvate 2-O-phosphotransferase (EC 2.7.1.40), encoded by k141_76664_1821_3212. KEGG R00572; MetaNetX MNXR103373.
- H+ + UDP + Phosphoenolpyruvate → Pyruvate + UTP in the cytosol. UTP:pyruvate 2-O-phosphotransferase (EC 2.7.1.40), encoded by k141_76664_1821_3212. KEGG R00659; MetaNetX MNXR103372.
- H+ + Phosphoenolpyruvate + IDP → Pyruvate + ITP in the cytosol. ITP:pyruvate 2-O-phosphotransferase (EC 2.7.1.40), encoded by k141_76664_1821_3212. KEGG R00724; MetaNetX MNXR103374.
- H+ + Phosphoenolpyruvate + dADP → Pyruvate + dATP in the cytosol. dATP:pyruvate 2-O-phosphotransferase (EC 2.7.1.40), encoded by k141_76664_1821_3212. KEGG R01138; MetaNetX MNXR97145.
- H+ + Phosphoenolpyruvate + dGDP → Pyruvate + dGTP in the cytosol. dGTP:pyruvate 2-O-phosphotransferase (EC 2.7.1.40), encoded by k141_76664_1821_3212. KEGG R01858; MetaNetX MNXR95613.
- H+ + Phosphoenolpyruvate + NDP → Pyruvate + NTP in the cytosol. NTP:pyruvate O2-phosphotransferase (EC 2.7.1.40), encoded by k141_76664_1821_3212. KEGG R02320; MetaNetX MNXR107441.
- 2-Phospho-D-glycerate ⇌ 3-Phosphoglycerate in the cytosol. 2-Phospho-D-glycerate 2,3-phosphomutase (EC 5.4.2.12), encoded by k141_57185_3724_5238 or k141_631_6188_5496. KEGG R01518; MetaNetX MNXR102547.
- 3-Phospho-D-erythronate ⇌ H2O + Phosphoenol-4-deoxy-3-tetrulosonate in the cytosol. 3-Phospho-D-erythronate hydro-lyase (EC 4.2.1.11), encoded by k141_57185_5995_7275. KEGG R04206; MetaNetX MNXR108733.

Genes: k141_76664_1821_3212, k141_57185_5995_7275, k141_57185_3724_5238, k141_631_6188_5496